Purine metabolism in Ligilactobacillus agilis
Subsystem of Lactobacillus agilis strain UMNLA4 (Tjmoutinho/Lactobacillus), a genome-scale metabolic model of Ligilactobacillus agilis. It holds 53 reactions and 37 genes.
The model file names no subsystems; reactions are grouped by the subsystem or pathway that their identifiers have in BiGG, VMH, KEGG or MetaCyc, so a group may be only a fragment of its pathway.

1. ATP phosphohydrolase (protein-secreting), EC 3.6.1.15, 3.6.1.3, 3.6.1.5
   H2O + ATP => ADP + Phosphate + H+  (cytosol)
   Genes: 1601_._13_._peg_._1067 or 1601_._13_._peg_._278

2. guanosine-3',5'-bis(diphosphate) 3'-diphosphohydrolase, EC 3.1.7.2
   H2O + Guanosine 3',5'-bis(diphosphate) => PPi + GDP  (cytosol)
   Genes: 1601_._13_._peg_._1588

3. ATP:AMP phosphotransferase, EC 2.7.4.3
   ATP + AMP + H+ <=> 2 ADP  (cytosol)
   Genes: 1601_._13_._peg_._769

4. 2'-Deoxyguanosine 5'-triphosphate:oxydized-thioredoxin 2'-oxidoreductase, EC 1.17.4.2
   GTP + trdrd => H2O + dGTP + trdox  (cytosol)
   Genes: 1601_._13_._peg_._447

5. 5-phosphoribosylamine:diphosphate phospho-alpha-D-ribosyltransferase (glutamate-amidating), EC 2.4.2.14
   H2O + L-Glutamine + PRPP => PPi + L-Glutamate + H+ + 5-Phosphoribosylamine  (cytosol)
   Genes: 1601_._13_._peg_._827

6. 5-Phospho-D-ribosylamine:glycine ligase (ADP-forming), EC 6.3.4.13
   ATP + Glycine + 5-Phosphoribosylamine => ADP + Phosphate + H+ + GAR  (cytosol)
   Genes: 1601_._13_._peg_._831

7. 10-Formyltetrahydrofolate:5'-phosphoribosylglycinamide formyltransferase, EC 2.1.2.2
   10-Formyltetrahydrofolate + GAR <=> H+ + Tetrahydrofolate + N-Formyl-GAR  (cytosol)
   Genes: 1601_._13_._peg_._829 or 1601_._13_._peg_._829

8. 10-Formyltetrahydrofolate:5'-phosphoribosyl-5-amino-4-imidazolecarboxamide formyltransferase, EC 2.1.2.3
   10-Formyltetrahydrofolate + AICAR <=> Tetrahydrofolate + FAICAR  (cytosol)
   Genes: 1601_._13_._peg_._830 and 1601_._13_._peg_._830

9. IMP 1,2-hydrolase (decyclizing), EC 2.1.2.3, 3.5.4.10
   H2O + IMP <=> FAICAR  (cytosol)
   Genes: 1601_._13_._peg_._830 and 1601_._13_._peg_._830

10. 5'-Phosphoribosylformylglycinamide:L-glutamine amido-ligase (ADP-forming), EC 6.3.5.3
   H2O + ATP + L-Glutamine + N-Formyl-GAR => ADP + Phosphate + L-Glutamate + H+ + 5'-Phosphoribosylformylglycinamidine  (cytosol)
   Genes: 1601_._13_._peg_._824 and 1601_._13_._peg_._825 and 1601_._13_._peg_._826

11. 2-(Formamido)-N1-(5-phosphoribosyl)acetamidine cyclo-ligase (ADP-forming), EC 6.3.3.1
   ATP + 5'-Phosphoribosylformylglycinamidine <=> ADP + Phosphate + H+ + AIR  (cytosol)
   Genes: 1601_._13_._peg_._828 or 1601_._13_._peg_._828

12. Adenosine 5'-monophosphate phosphohydrolase, EC 3.1.3.5
   H2O + AMP => Phosphate + Adenosine  (cytosol)
   Genes: 1601_._13_._peg_._1813

13. Adenosine ribohydrolase, EC 3.2.2.1, 3.2.2.7, 3.2.2.8
   H2O + Adenosine <=> D-Ribose + Adenine  (cytosol)
   Genes: 1601_._13_._peg_._1583 or 1601_._13_._peg_._21

14. Xanthosine ribohydrolase, EC 3.2.2.1, 3.2.2.8
   H2O + Xanthosine <=> D-Ribose + XAN  (cytosol)
   Genes: 1601_._13_._peg_._1583 or 1601_._13_._peg_._21

15. Inosine ribohydrolase, EC 3.2.2.1, 3.2.2.2, 3.2.2.8
   H2O + Inosine <=> D-Ribose + HYXN  (cytosol)
   Genes: 1601_._13_._peg_._1583 or 1601_._13_._peg_._21

16. Guanosine ribohydrolase, EC 3.2.2.1, 3.2.2.8
   H2O + Guanosine <=> D-Ribose + Guanine  (cytosol)
   Genes: 1601_._13_._peg_._1583 or 1601_._13_._peg_._21

17. guanosine:phosphate alpha-D-ribosyltransferase, EC 2.4.2.1, 2.4.2.15
   Phosphate + Guanosine <=> Guanine + Ribose 1-phosphate  (cytosol)
   Genes: 1601_._13_._peg_._840

18. GMP:diphosphate 5-phospho-alpha-D-ribosyltransferase, EC 2.4.2.22, 2.4.2.7, 2.4.2.8
   PRPP + Guanine => PPi + H+ + GMP  (cytosol)
   Genes: 1601_._13_._peg_._1325

19. inosine-5'-phosphate:NADP+ oxidoreductase (aminating), EC 1.6.6.8, 1.7.1.7
   NADPH + 2 H+ + GMP => NADP + NH3 + IMP  (cytosol)
   Genes: 1601_._13_._peg_._1696

20. IMP:L-aspartate ligase (GDP-forming), EC 6.3.4.4
   GTP + L-Aspartate + IMP => Phosphate + GDP + 2 H+ + Adenylosuccinate  (cytosol)
   Genes: 1601_._13_._peg_._1810

21. N6-(1,2-dicarboxyethyl)AMP AMP-lyase (fumarate-forming), EC 4.3.2.2
   Adenylosuccinate <=> AMP + Fumarate  (cytosol)
   Genes: 1601_._13_._peg_._818 or 1601_._13_._peg_._818

22. 1-(5'-Phosphoribosyl)-5-amino-4-(N-succinocarboxamide)-imidazole AMP-lyase, EC 4.3.2.2
   SAICAR <=> H+ + Fumarate + AICAR  (cytosol)
   Genes: 1601_._13_._peg_._818 or 1601_._13_._peg_._818

23. Inosine 5'-monophosphate phosphohydrolase, EC 3.1.3.5, 3.1.3.99
   H2O + IMP => Phosphate + Inosine  (cytosol)
   Genes: 1601_._13_._peg_._1813

24. inosine:phosphate alpha-D-ribosyltransferase, EC 2.4.2.1, 2.4.2.15
   Phosphate + Inosine <=> HYXN + Ribose 1-phosphate  (cytosol)
   Genes: 1601_._13_._peg_._840

25. IMP:diphosphate phospho-D-ribosyltransferase, EC 2.4.2.8
   PRPP + HYXN => PPi + H+ + IMP  (cytosol)
   Genes: 1601_._13_._peg_._1325

26. IMP:NAD+ oxidoreductase, EC 1.1.1.205
   H2O + NAD + IMP <=> NADH + H+ + XMP  (cytosol)
   Genes: 1601_._13_._peg_._1070

27. Xanthosine 5'-phosphate phosphohydrolase, EC 3.1.3.5
   H2O + XMP => Phosphate + Xanthosine  (cytosol)
   Genes: 1601_._13_._peg_._1813

28. Xanthosine:orthophosphate ribosyltransferase, EC 2.4.2.-, 2.4.2.1
   Phosphate + Xanthosine <=> XAN + Ribose 1-phosphate  (cytosol)
   Genes: 1601_._13_._peg_._840

29. XMP:pyrophosphate phosphoribosyltransferase, EC 2.4.2.22, 2.4.2.8
   PRPP + XAN => PPi + H+ + XMP  (cytosol)
   Genes: 1601_._13_._peg_._1325 or 1601_._13_._peg_._1595

30. Adenosine:phosphate alpha-D-ribosyltransferase, EC 2.4.2.1
   Phosphate + Adenosine <=> Adenine + Ribose 1-phosphate  (cytosol)
   Genes: 1601_._13_._peg_._840

31. AMP:diphosphate phospho-D-ribosyltransferase, EC 2.4.2.7, 2.4.2.8
   PRPP + Adenine => PPi + AMP + H+  (cytosol)
   Genes: 1601_._13_._peg_._1724

32. Deoxyadenosine:orthophosphate ribosyltransferase, EC 2.4.2.1
   Phosphate + Deoxyadenosine <=> Adenine + deoxyribose-1-phosphate  (cytosol)
   Genes: 1601_._13_._peg_._840

33. Deoxyguanosine:orthophosphate ribosyltransferase, EC 2.4.2.1, 2.4.2.4
   Phosphate + Deoxyguanosine <=> Guanine + deoxyribose-1-phosphate  (cytosol)
   Genes: 1601_._13_._peg_._840

34. Deoxyinosine:orthophosphate ribosyltransferase, EC 2.4.2.1, 2.4.2.4
   Phosphate + Deoxyinosine <=> HYXN + deoxyribose-1-phosphate  (cytosol)
   Genes: 1601_._13_._peg_._840

35. urate-3-ribonucleoside:phosphate D-ribosyltransferase, EC 2.4.2.16
   Phosphate + Urate-3-ribonucleoside <=> Urate + Ribose 1-phosphate  (cytosol)
   Genes: 1601_._13_._peg_._844

36. Guanosine 5'-monophosphate phosphohydrolase, EC 3.1.3.5
   H2O + GMP => Phosphate + Guanosine  (cytosol)
   Genes: 1601_._13_._peg_._1813

37. ATP:GMP phosphotransferase, EC 2.7.4.8
   ATP + H+ + GMP <=> ADP + GDP  (cytosol)
   Genes: 1601_._13_._peg_._522 or 1601_._13_._peg_._522

38. ATP:adenosine 5'-phosphotransferase, EC 2.7.1.20, 2.7.1.74
   ATP + Adenosine <=> ADP + AMP + H+  (cytosol)
   Genes: 1601_._13_._peg_._1848

39. 1-(5-Phosphoribosyl)-5-amino-4-carboxyimidazole:L-aspartate ligase (ADP-forming), EC 6.3.2.6
   ATP + L-Aspartate + 5'-Phosphoribosyl-4-carboxy-5-aminoimidazole => ADP + Phosphate + H+ + SAICAR  (cytosol)
   Genes: 1601_._13_._peg_._823 or 1601_._13_._peg_._828

40. ADPribose ribophosphohydrolase, EC 3.6.1.-, 3.6.1.13, 3.6.1.21
   H2O + ADPribose => AMP + 2 H+ + ribose-5-phosphate  (cytosol)
   Genes: 1601_._13_._peg_._1199

41. 2'-Deoxyadenosine 5'-diphosphate:oxidized-thioredoxin 2'-oxidoreductase, EC 1.17.4.1
   ADP + trdrd => H2O + dADP + trdox  (cytosol)
   Genes: 1601_._13_._peg_._2125 and 1601_._13_._peg_._2126 and 1601_._13_._peg_._2127

42. ATP:dAMP phosphotransferase, EC 2.7.4.11, 2.7.4.3
   ATP + H+ + dAMP <=> ADP + dADP  (cytosol)
   Genes: 1601_._13_._peg_._769

43. ATP:GTP 3'-diphosphotransferase, EC 2.7.6.5
   ATP + GTP <=> AMP + 2 H+ + Guanosine 5'-triphosphate,3'-diphosphate  (cytosol)
   Genes: 1601_._13_._peg_._1588 or 1601_._13_._peg_._437

44. ATP diphosphate-lyase (cyclizing; 3',5'-cyclic-AMP-forming), EC 4.6.1.1
   ATP => PPi + H+ + cAMP  (cytosol)
   Genes: 1601_._13_._peg_._977 or 1601_._13_._peg_._977

45. 2'-Deoxyguanosine 5'-diphosphate:oxidized-thioredoxin 2'-oxidoreductase, EC 1.17.4.1
   GDP + trdrd => H2O + dGDP + trdox  (cytosol)
   Genes: 1601_._13_._peg_._2125 and 1601_._13_._peg_._2126 and 1601_._13_._peg_._2127

46. ATP:(d)GMP phosphotransferase, EC 2.7.4.12, 2.7.4.8
   ATP + H+ + dGMP <=> ADP + dGDP  (cytosol)
   Genes: 1601_._13_._peg_._522 or 1601_._13_._peg_._522

47. 5-Hydroxyisourate amidohydrolase, EC 3.5.2.17
   H2O + 5-Hydroxyisourate => H+ + 5-Hydroxy-2-oxo-4-ureido-2,5-dihydro-1H-imidazole-5-carboxylate  (cytosol)
   Genes: 1601_._13_._peg_._1446

48. rxn04457
   5-Hydroxy-2-oxo-4-ureido-2,5-dihydro-1H-imidazole-5-carboxylate => CO2 + (R)-Allantoin  (cytosol)

49. 2'-Deoxyadenosine 5'-triphosphate:oxydized-thioredoxin 2'-oxidoreductase, EC 1.17.4.2
   ATP + trdrd => H2O + dATP + trdox  (cytosol)
   Genes: 1601_._13_._peg_._447

50. 2'-Deoxyguanosine 5'-monophosphate phosphohydrolase, EC 3.1.3.5
   H2O + dGMP => Phosphate + Deoxyguanosine  (cytosol)
   Genes: 1601_._13_._peg_._1813

51. ATP:deoxyguanosine 5'-phosphotransferase, EC 2.7.1.113
   ATP + Deoxyguanosine <=> ADP + H+ + dGMP  (cytosol)
   Genes: ((1601_._13_._peg_._172 or 1601_._13_._peg_._915) and (1601_._13_._peg_._172 or 1601_._13_._peg_._915)) or (1601_._13_._peg_._172 or 1601_._13_._peg_._915)

52. ATP:deoxyadenosine 5'-phosphotransferase, EC 2.7.1.76
   ATP + Deoxyadenosine <=> ADP + H+ + dAMP  (cytosol)
   Genes: (1601_._13_._peg_._172 or 1601_._13_._peg_._915) and (1601_._13_._peg_._172 or 1601_._13_._peg_._915)

53. 2'-Deoxyadenosine 5'-monophosphate phosphohydrolase, EC 3.1.3.5
   H2O + dAMP => Phosphate + Deoxyadenosine  (cytosol)
   Genes: 1601_._13_._peg_._1813